# Microbial metabolism in diverse environments - Helicobacter pylori 35A
KEGG pathway hpo01120
Organism: Helicobacter pylori 35A (Prokaryotes > Bacteria > Campylobacterota > Helicobacter)
Projected from a reference pathway through KEGG orthologs, so not all of it need apply to this organism.
Class: Pathway map

Pentose phosphate pathway, non-oxidative phase, fructose-6P => ribose-5P (module M00007, complete in this genome):
(1) D-Fructose 6-phosphate + D-Glyceraldehyde 3-phosphate <=> D-Erythrose 4-phosphate + D-Xylulose 5-phosphate (R01067, EC 2.2.1.1). Catalysed by transketolase: tkt (HMPREF4655_20604).
(2) D-Erythrose 4-phosphate + D-Fructose 6-phosphate <=> Sedoheptulose 7-phosphate + D-Glyceraldehyde 3-phosphate. Sedoheptulose 7-phosphate + D-Glyceraldehyde 3-phosphate <=> D-Erythrose 4-phosphate + D-Fructose 6-phosphate (R08575, EC 2.2.1.2). Catalysed by transaldolase: tal (HMPREF4655_20093).
(3) Sedoheptulose 7-phosphate + D-Glyceraldehyde 3-phosphate <=> D-Ribose 5-phosphate + D-Xylulose 5-phosphate (R01641, EC 2.2.1.1). Catalysed by transketolase: tkt.
(4) D-Xylulose 5-phosphate <=> D-Ribulose 5-phosphate. D-Ribulose 5-phosphate <=> D-Xylulose 5-phosphate (R01529, EC 5.1.3.1). Catalysed by ribulose-phosphate 3-epimerase: rpe (HMPREF4655_20147).
(5) D-Ribulose 5-phosphate <=> D-Ribose 5-phosphate. D-Ribose 5-phosphate <=> D-Ribulose 5-phosphate (R01056, EC 5.3.1.6). Catalysed by ribose 5-phosphate isomerase B: rpiB (HMPREF4655_21027).

Entner-Doudoroff pathway, glucose-6P => glyceraldehyde-3P + pyruvate (module M00008, complete in this genome):
(1) beta-D-Glucose 6-phosphate <=> D-Glucono-1,5-lactone 6-phosphate. beta-D-Glucose 6-phosphate + NADP+ <=> D-Glucono-1,5-lactone 6-phosphate + NADPH + H+ (R02736, EC 1.1.1.363, 1.1.1.49). Catalysed by glucose-6-phosphate 1-dehydrogenase: zwf (HMPREF4655_21290).
(2) D-Glucono-1,5-lactone 6-phosphate <=> 6-Phospho-D-gluconate. D-Glucono-1,5-lactone 6-phosphate + H2O <=> 6-Phospho-D-gluconate (R02035, EC 3.1.1.31). Catalysed by 6-phosphogluconolactonase: pgl (HMPREF4655_21291).
(3) 6-Phospho-D-gluconate <=> 2-Dehydro-3-deoxy-6-phospho-D-gluconate. 6-Phospho-D-gluconate <=> 2-Dehydro-3-deoxy-6-phospho-D-gluconate + H2O (R02036, EC 4.2.1.12). Catalysed by phosphogluconate dehydratase: edd (HMPREF4655_21289).
(4) 2-Dehydro-3-deoxy-6-phospho-D-gluconate <=> D-Glyceraldehyde 3-phosphate + Pyruvate (R05605, EC 4.1.2.14). Catalysed by 2-dehydro-3-deoxyphosphogluconate aldolase / (4S)-4-hydroxy-2-oxoglutarate aldolase: eda (HMPREF4655_21288).

Phosphate acetyltransferase-acetate kinase pathway, acetyl-CoA => acetate (module M00579, complete in this genome):
(1) Acetyl-CoA <=> Acetyl phosphate. Acetyl-CoA + Orthophosphate <=> CoA + Acetyl phosphate (R00230, EC 2.3.1.8). Catalysed by phosphate acetyltransferase: pta (HMPREF4655_21138).
(2) Acetyl phosphate <=> Acetate. ATP + Acetate <=> ADP + Acetyl phosphate (R00315, EC 2.7.2.1). Catalysed by acetate kinase: ackA (HMPREF4655_21137).

Reductive pentose phosphate cycle (Calvin cycle) (module M00165, partly present):
(1) CO2 + D-Ribulose 1,5-bisphosphate <=> 3-Phospho-D-glycerate. Reaction R00024. No gene is listed for this step.
(2) 3-Phospho-D-glycerate <=> 3-Phospho-D-glyceroyl phosphate. ATP + 3-Phospho-D-glycerate <=> ADP + 3-Phospho-D-glyceroyl phosphate (R01512, EC 2.7.2.3). Catalysed by phosphoglycerate kinase: pgk (HMPREF4655_20271).
(3) 3-Phospho-D-glyceroyl phosphate <=> D-Glyceraldehyde 3-phosphate. D-Glyceraldehyde 3-phosphate + Orthophosphate + NAD+ <=> 3-Phospho-D-glyceroyl phosphate + NADH + H+ (R01061, EC 1.2.1.12). Catalysed by glyceraldehyde 3-phosphate dehydrogenase (phosphorylating): gap (HMPREF4655_20270), gap (HMPREF4655_21154).
(4) D-Glyceraldehyde 3-phosphate <=> Glycerone phosphate (R01015, EC 5.3.1.1). Catalysed by triosephosphate isomerase (TIM): tpiA (HMPREF4655_20434).
(5) D-Glyceraldehyde 3-phosphate + Glycerone phosphate <=> D-Fructose 1,6-bisphosphate. D-Fructose 1,6-bisphosphate <=> Glycerone phosphate + D-Glyceraldehyde 3-phosphate (R01068, EC 4.1.2.13). Catalysed by fructose-bisphosphate aldolase, class II: fba (HMPREF4655_20418).
(6) D-Fructose 1,6-bisphosphate <=> D-Fructose 6-phosphate. D-Fructose 1,6-bisphosphate + H2O <=> D-Fructose 6-phosphate + Orthophosphate (R00762, EC 3.1.3.11). Catalysed by fructose-1,6-bisphosphatase I: fbp (HMPREF4655_20148).
(7) D-Fructose 6-phosphate + D-Glyceraldehyde 3-phosphate <=> D-Erythrose 4-phosphate + D-Xylulose 5-phosphate. Reaction R01067 (tkt), as in step 1 of module M00007.
(8) D-Erythrose 4-phosphate + Glycerone phosphate <=> Sedoheptulose 1,7-bisphosphate. Sedoheptulose 1,7-bisphosphate <=> Glycerone phosphate + D-Erythrose 4-phosphate (R01829, EC 4.1.2.13). Catalysed by fructose-bisphosphate aldolase, class II: fba.
(9) From the product of step 7: D-Erythrose 4-phosphate + D-Fructose 6-phosphate <=> Sedoheptulose 7-phosphate + D-Glyceraldehyde 3-phosphate. Reaction R08575 (tal), as in step 2 of module M00007.
(10) From the product of step 8: Sedoheptulose 1,7-bisphosphate <=> Sedoheptulose 7-phosphate. Reaction R01845. No gene is listed for this step.
(11) Sedoheptulose 7-phosphate + D-Glyceraldehyde 3-phosphate <=> D-Ribose 5-phosphate + D-Xylulose 5-phosphate. Reaction R01641 (tkt), as in step 3 of module M00007.
(12) D-Ribose 5-phosphate <=> D-Ribulose 5-phosphate. Reaction R01056 (rpiB), as in step 5 of module M00007.
(13) From the product of step 11: D-Xylulose 5-phosphate <=> D-Ribulose 5-phosphate. Reaction R01529 (rpe), as in step 4 of module M00007.
(14) D-Ribulose 5-phosphate <=> D-Ribulose 1,5-bisphosphate. Reaction R01523. No gene is listed for this step.

Pentose phosphate pathway (Pentose phosphate cycle) (module M00004, partly present):
(1) beta-D-Glucose 6-phosphate <=> D-Glucono-1,5-lactone 6-phosphate. Reaction R02736 (zwf), as in step 1 of module M00008. Alternatively: beta-D-Glucose 6-phosphate + NAD+ <=> D-Glucono-1,5-lactone 6-phosphate + NADH + H+ (R10907, EC 1.1.1.363). Catalysed by glucose-6-phosphate 1-dehydrogenase: zwf.
(2) D-Glucono-1,5-lactone 6-phosphate <=> 6-Phospho-D-gluconate. Reaction R02035 (pgl), as in step 2 of module M00008.
(3) 6-Phospho-D-gluconate <=> D-Ribulose 5-phosphate. Reaction R01528 or R10221. No gene is listed for this step.
(4) D-Ribulose 5-phosphate <=> D-Xylulose 5-phosphate. Reaction R01529 (rpe), as in step 4 of module M00007.
(5) From the product of step 3: D-Ribulose 5-phosphate <=> D-Ribose 5-phosphate. Reaction R01056 (rpiB), as in step 5 of module M00007.
(6) D-Ribose 5-phosphate + D-Xylulose 5-phosphate <=> Sedoheptulose 7-phosphate + D-Glyceraldehyde 3-phosphate. Reaction R01641 (tkt), as in step 3 of module M00007.
(7) Sedoheptulose 7-phosphate + D-Glyceraldehyde 3-phosphate <=> D-Erythrose 4-phosphate + D-Fructose 6-phosphate. Reaction R08575 (tal), as in step 2 of module M00007.
(8) D-Erythrose 4-phosphate + D-Xylulose 5-phosphate <=> D-Fructose 6-phosphate + D-Glyceraldehyde 3-phosphate. Reaction R01067 (tkt), as in step 1 of module M00007.
(9) D-Fructose 6-phosphate <=> alpha-D-Glucose 6-phosphate. alpha-D-Glucose 6-phosphate <=> D-Fructose 6-phosphate (R13199, EC 5.3.1.9). Catalysed by glucose-6-phosphate isomerase: pgi (HMPREF4655_21357).
(10) alpha-D-Glucose 6-phosphate <=> beta-D-Glucose 6-phosphate (R02739, EC 5.3.1.9). Catalysed by glucose-6-phosphate isomerase: pgi.

Reductive citrate cycle (Arnon-Buchanan cycle) (module M00173, partly present):
(1) Acetyl-CoA <=> Pyruvate. 2 Reduced ferredoxin + Acetyl-CoA + CO2 + 2 H+ <=> 2 Oxidized ferredoxin + Pyruvate + CoA (R01196, EC 1.2.7.1, 1.2.7.11). Catalysed by pyruvate ferredoxin oxidoreductase alpha subunit: porA (HMPREF4655_21299); pyruvate ferredoxin oxidoreductase beta subunit: HMPREF4655_21300; pyruvate ferredoxin oxidoreductase delta subunit: porD (HMPREF4655_21298); pyruvate ferredoxin oxidoreductase gamma subunit: HMPREF4655_21297; 2-oxoglutarate/2-oxoacid ferredoxin oxidoreductase subunit alpha: oorA (HMPREF4655_21011); 2-oxoglutarate/2-oxoacid ferredoxin oxidoreductase subunit beta: oorB (HMPREF4655_21010). Alternatively: Pyruvate + CoA + Oxidized flavodoxin <=> Acetyl-CoA + CO2 + Reduced flavodoxin (R10866, EC 1.2.8.1). Catalysed by pyruvate synthase (flavodoxin) subunit D: porD.
(2) Pyruvate <=> Phosphoenolpyruvate. ATP + Pyruvate + H2O <=> AMP + Phosphoenolpyruvate + Orthophosphate (R00199, EC 2.7.9.2). Catalysed by pyruvate, water dikinase: ppsA (HMPREF4655_20335).
(3) Phosphoenolpyruvate <=> Oxaloacetate. Reaction R00345. No gene is listed for this step.
(4) Oxaloacetate <=> (S)-Malate. Reaction R00342. No gene is listed for this step.
(5) (S)-Malate <=> Fumarate. (S)-Malate <=> Fumarate + H2O (R01082, EC 4.2.1.2). Catalysed by fumarate hydratase, class II: fumC (HMPREF4655_21515).
(6) Fumarate <=> Succinate. Quinone + Succinate <=> Hydroquinone + Fumarate (R02164, EC 1.3.5.1). Catalysed by succinate dehydrogenase flavoprotein subunit: HMPREF4655_20432; succinate dehydrogenase iron-sulfur subunit: HMPREF4655_20431; succinate dehydrogenase subunit C: HMPREF4655_20433.
(7) Succinate <=> Succinyl-CoA. Reaction R00405. No gene is listed for this step.
(8) Succinyl-CoA <=> 2-Oxoglutarate. 2 Reduced ferredoxin + Succinyl-CoA + CO2 + 2 H+ <=> 2 Oxidized ferredoxin + 2-Oxoglutarate + CoA (R01197, EC 1.2.7.11, 1.2.7.3). Catalysed by 2-oxoglutarate/2-oxoacid ferredoxin oxidoreductase subunit alpha: oorA; 2-oxoglutarate/2-oxoacid ferredoxin oxidoreductase subunit beta: oorB; 2-oxoglutarate ferredoxin oxidoreductase subunit delta: oorD (HMPREF4655_21012); 2-oxoglutarate ferredoxin oxidoreductase subunit gamma: oorC (HMPREF4655_21009).
(9) 2-Oxoglutarate <=> Isocitrate. Isocitrate + NADP+ <=> 2-Oxoglutarate + CO2 + NADPH + H+ (R00267, EC 1.1.1.42). Catalysed by isocitrate dehydrogenase: icd (HMPREF4655_21554).
(10) Isocitrate <=> cis-Aconitate. Isocitrate <=> cis-Aconitate + H2O (R01900, EC 4.2.1.3). Catalysed by aconitate hydratase 2 / 2-methylisocitrate dehydratase: acnB (HMPREF4655_20820).
(11) cis-Aconitate <=> Citrate. Citrate <=> cis-Aconitate + H2O (R01325, EC 4.2.1.3). Catalysed by aconitate hydratase 2 / 2-methylisocitrate dehydratase: acnB.
(12) Citrate <=> (3S)-Citryl-CoA. Reaction R01322. No gene is listed for this step.
(13) (3S)-Citryl-CoA <=> Oxaloacetate + Acetyl-CoA. Reaction R00354. No gene is listed for this step.

Further reactions:
- Acetyl-CoA <=> Malonyl-CoA. ATP + Acetyl-CoA + HCO3- <=> ADP + Orthophosphate + Malonyl-CoA (R00742, EC 6.4.1.2). Catalysed by acetyl-CoA carboxylase, biotin carboxylase subunit: accC (HMPREF4655_21275); acetyl-CoA carboxylase carboxyl transferase subunit alpha: accA (HMPREF4655_21043); acetyl-CoA carboxylase carboxyl transferase subunit beta: accD (HMPREF4655_21183); acetyl-CoA carboxylase biotin carboxyl carrier protein: accB (HMPREF4655_21274).
- Acetoacetyl-CoA <=> Acetyl-CoA. 2 Acetyl-CoA <=> CoA + Acetoacetyl-CoA (R00238, EC 2.3.1.9). Catalysed by acetyl-CoA C-acetyltransferase: HMPREF4655_20912.
- 2-Hydroxymuconate <=> gamma-Oxalocrotonate (R03966, EC 5.3.2.6). Catalysed by 4-oxalocrotonate tautomerase: dmpI (HMPREF4655_21157).
- 2-Hydroxy-5-methyl-cis,cis-muconate <=> 2-Oxo-5-methyl-cis-muconate (R05389, EC 5.3.2.6). Catalysed by 4-oxalocrotonate tautomerase: dmpI.
- Oxaloacetate + Acetyl-CoA <=> Citrate. Citrate + CoA <=> Acetyl-CoA + H2O + Oxaloacetate (R00351, EC 2.3.3.1). Catalysed by citrate synthase: gltA (HMPREF4655_21555).
- Isocitrate <=> Oxalosuccinate. Isocitrate + NADP+ <=> Oxalosuccinate + NADPH + H+ (R01899, EC 1.1.1.42). Catalysed by isocitrate dehydrogenase: icd.
- Oxalosuccinate <=> 2-Oxoglutarate. Oxalosuccinate <=> 2-Oxoglutarate + CO2 (R00268, EC 1.1.1.42). Catalysed by isocitrate dehydrogenase: icd.
- 2-Oxoglutarate <=> L-Glutamate. L-Glutamate + NADP+ + H2O <=> 2-Oxoglutarate + Ammonia + NADPH + H+ (R00248, EC 1.4.1.4). Catalysed by glutamate dehydrogenase (NADP+): HMPREF4655_21265.
- Glycine <=> L-Serine. 5,10-Methylenetetrahydrofolate + Glycine + H2O <=> Tetrahydrofolate + L-Serine (R00945, EC 2.1.2.1). Catalysed by glycine hydroxymethyltransferase: glyA (HMPREF4655_20425).
- 2-Phospho-D-glycerate <=> Phosphoenolpyruvate. 2-Phospho-D-glycerate <=> Phosphoenolpyruvate + H2O (R00658, EC 4.2.1.11). Catalysed by enolase 1/2/3: eno (HMPREF4655_20397).
- Acetate <=> Acetyl-CoA. ATP + Acetate + CoA <=> AMP + Diphosphate + Acetyl-CoA (R00235, EC 6.2.1.1). Catalysed by acetyl-CoA synthetase: acsA (HMPREF4655_20646).
- 10-Formyltetrahydrofolate <=> 5,10-Methenyltetrahydrofolate. 5,10-Methenyltetrahydrofolate + H2O <=> 10-Formyltetrahydrofolate + H+ (R01655, EC 3.5.4.9). Catalysed by methylenetetrahydrofolate dehydrogenase (NADP+) / methenyltetrahydrofolate cyclohydrolase: folD (HMPREF4655_21024).
- 5,10-Methenyltetrahydrofolate <=> 5,10-Methylenetetrahydrofolate. 5,10-Methylenetetrahydrofolate + NADP+ <=> 5,10-Methenyltetrahydrofolate + NADPH (R01220, EC 1.5.1.5). Catalysed by methylenetetrahydrofolate dehydrogenase (NADP+) / methenyltetrahydrofolate cyclohydrolase: folD.
- L-Aspartate <=> 4-Phospho-L-aspartate. ATP + L-Aspartate <=> ADP + 4-Phospho-L-aspartate (R00480, EC 2.7.2.4). Catalysed by aspartate kinase: HMPREF4655_21420.
- 4-Phospho-L-aspartate <=> L-Aspartate 4-semialdehyde. L-Aspartate 4-semialdehyde + Orthophosphate + NADP+ <=> 4-Phospho-L-aspartate + NADPH + H+ (R02291, EC 1.2.1.11). Catalysed by aspartate-semialdehyde dehydrogenase: asd (HMPREF4655_21379).
- (Z)-But-2-ene-1,2,3-tricarboxylate <=> (2S,3R)-3-Hydroxybutane-1,2,3-tricarboxylate. (2S,3R)-3-Hydroxybutane-1,2,3-tricarboxylate <=> (Z)-But-2-ene-1,2,3-tricarboxylate + H2O (R04425, EC 4.2.1.99). Catalysed by aconitate hydratase 2 / 2-methylisocitrate dehydratase: acnB.
- (S)-Malate <=> Oxaloacetate. (S)-Malate + Quinone <=> Oxaloacetate + Hydroquinone (R00361, EC 1.1.5.4). Catalysed by malate dehydrogenase (quinone): mqo (HMPREF4655_20315).
- Glycolate <=> Glyoxylate. Glycolate + Oxygen <=> Glyoxylate + Hydrogen peroxide (R00475, EC 1.1.3.15). Catalysed by glycolate dehydrogenase FAD-linked subunit: glcD (HMPREF4655_21096).
- Glycolate <=> Glyoxylate. Glycolate + Acceptor <=> Glyoxylate + Reduced acceptor (R00476, EC 1.1.99.14). Catalysed by glycolate dehydrogenase FAD-linked subunit: glcD.
- L-Glutamate <=> L-Glutamyl-tRNA(Glu). tRNA(Glu) + L-Glutamate + ATP <=> L-Glutamyl-tRNA(Glu) + Diphosphate + AMP (R05578, EC 6.1.1.17). Catalysed by glutamyl-tRNA synthetase: gltX (HMPREF4655_20700).
- L-Glutamyl-tRNA(Glu) <=> (S)-4-Amino-5-oxopentanoate. L-Glutamyl-tRNA(Glu) + NADPH + H+ <=> (S)-4-Amino-5-oxopentanoate + tRNA(Glu) + NADP+ (R04109, EC 1.2.1.70). Catalysed by glutamyl-tRNA reductase: hemA (HMPREF4655_20483).
- (S)-4-Amino-5-oxopentanoate <=> 5-Aminolevulinate. 5-Aminolevulinate <=> (S)-4-Amino-5-oxopentanoate (R02272, EC 5.4.3.8). Catalysed by glutamate-1-semialdehyde 2,1-aminomutase: hemL (HMPREF4655_20549).
- 5-Aminolevulinate <=> Porphobilinogen. 2 5-Aminolevulinate <=> Porphobilinogen + 2 H2O (R00036, EC 4.2.1.24). Catalysed by porphobilinogen synthase: hemB (HMPREF4655_20405).
- Porphobilinogen <=> Hydroxymethylbilane. 4 Porphobilinogen + H2O <=> Hydroxymethylbilane + 4 Ammonia (R00084, EC 2.5.1.61). Catalysed by hydroxymethylbilane synthase: hemC (HMPREF4655_20481).
- Hydroxymethylbilane <=> Uroporphyrinogen III. Hydroxymethylbilane <=> Uroporphyrinogen III + H2O (R03165, EC 4.2.1.75). Catalysed by uroporphyrinogen-III synthase: hemD (HMPREF4655_21415).
- 3-Phospho-D-glycerate <=> 3-Phosphonooxypyruvate. 3-Phospho-D-glycerate + NAD+ <=> 3-Phosphonooxypyruvate + NADH + H+ (R01513, EC 1.1.1.95). Catalysed by D-3-phosphoglycerate dehydrogenase / 2-oxoglutarate reductase: serA (HMPREF4655_21247).
- D-Ribose 5-phosphate <=> 5-Phospho-alpha-D-ribose 1-diphosphate. ATP + D-Ribose 5-phosphate <=> AMP + 5-Phospho-alpha-D-ribose 1-diphosphate (R01049, EC 2.7.6.1). Catalysed by ribose-phosphate pyrophosphokinase: prs (HMPREF4655_20858).
- L-Serine <=> O-Acetyl-L-serine. L-Serine + Acetyl-CoA <=> O-Acetyl-L-serine + CoA (R00586, EC 2.3.1.30). Catalysed by serine O-acetyltransferase: cysE (HMPREF4655_21400).
- Hydrogen sulfide + O-Acetyl-L-serine <=> Acetate + L-Cysteine. O-Acetyl-L-serine + Hydrogen sulfide <=> L-Cysteine + Acetate (R00897, EC 2.5.1.47). Catalysed by cysteine synthase: HMPREF4655_20347.
- L-Serine <=> 5,10-Methylenetetrahydromethanopterin. L-Serine + 5,6,7,8-Tetrahydromethanopterin <=> 5,10-Methylenetetrahydromethanopterin + Glycine + H2O (R09099, EC 2.1.2.1). Catalysed by glycine hydroxymethyltransferase: glyA.
- 2-Phospho-D-glycerate <=> 3-Phospho-D-glycerate (R01518, EC 5.4.2.12). Catalysed by 2,3-bisphosphoglycerate-independent phosphoglycerate mutase: gpmI (HMPREF4655_21208).
- alpha-D-Glucose 6-phosphate <=> beta-D-Fructose 6-phosphate (R02740, EC 5.3.1.9). Catalysed by glucose-6-phosphate isomerase: pgi.
- 4-Hydroxybenzoate <=> Phenol. 4-Hydroxybenzoate <=> Phenol + CO2 (R01238, EC 4.1.1.61). Catalysed by flavin prenyltransferase: HMPREF4655_20074.
- L-Aspartate 4-semialdehyde <=> (2S,4S)-4-Hydroxy-2,3,4,5-tetrahydrodipicolinate. L-Aspartate 4-semialdehyde + Pyruvate <=> (2S,4S)-4-Hydroxy-2,3,4,5-tetrahydrodipicolinate + H2O (R10147, EC 4.3.3.7). Catalysed by 4-hydroxy-tetrahydrodipicolinate synthase: dapA (HMPREF4655_20678).
- Urea <=> HCO3- + Ammonia. Urea + 2 H2O <=> HCO3- + 2 Ammonia (R13420, EC 3.5.1.5). Catalysed by urease subunit alpha: ureC (HMPREF4655_20299); urease subunit gamma/beta: ureB (HMPREF4655_20300).
- Ammonia <=> L-Glutamine. ATP + L-Glutamate + Ammonia <=> ADP + Orthophosphate + L-Glutamine (R00253, EC 6.3.1.2). Catalysed by glutamine synthetase: glnA (HMPREF4655_21093).
- Acrylic acid <=> Acrylamide. Acrylic acid + Ammonia <=> Acrylamide + H2O (R05551, EC 3.5.1.4). Catalysed by amidase: amiE (HMPREF4655_20537).
- D-Glucose 1-phosphate <=> UDP-glucose. UTP + D-Glucose 1-phosphate <=> Diphosphate + UDP-glucose (R00289, EC 2.7.7.9). Catalysed by UTP--glucose-1-phosphate uridylyltransferase: galU (HMPREF4655_20954).
- O-Phospho-L-serine <=> L-Serine. O-Phospho-L-serine + H2O <=> L-Serine + Orthophosphate (R00582, EC 3.1.3.3). Catalysed by phosphoserine phosphatase: serB (HMPREF4655_20948).
- Ethanol <=> Acetaldehyde. Ethanol + NADP+ <=> Acetaldehyde + NADPH + H+ (R00746, EC 1.1.1.2). Catalysed by alcohol dehydrogenase (NADP+): HMPREF4655_21293.
- D-Fructose 1-phosphate <=> Glycerone phosphate. D-Fructose 1-phosphate <=> Glycerone phosphate + D-Glyceraldehyde (R02568, EC 4.1.2.13). Catalysed by fructose-bisphosphate aldolase, class II: fba.
- beta-D-Glucose <=> beta-D-Glucose 6-phosphate. ATP + beta-D-Glucose <=> ADP + beta-D-Glucose 6-phosphate (R01600, EC 2.7.1.2). Catalysed by glucokinase: glk (HMPREF4655_21292).
- alpha-D-Glucose <=> alpha-D-Glucose 6-phosphate. ATP + alpha-D-Glucose <=> ADP + alpha-D-Glucose 6-phosphate (R01786, EC 2.7.1.2). Catalysed by glucokinase: glk.
- D-Glucose 1-phosphate <=> alpha-D-Glucose 6-phosphate (R00959, EC 5.4.2.2). Catalysed by phosphomannomutase / phosphoglucomutase: HMPREF4655_21467.
- L-Homoserine <=> O-Phospho-L-homoserine. ATP + L-Homoserine <=> ADP + O-Phospho-L-homoserine (R01771, EC 2.7.1.39). Catalysed by homoserine kinase: thrB (HMPREF4655_20641).
- O-Phospho-L-homoserine <=> L-Threonine. O-Phospho-L-homoserine + H2O <=> L-Threonine + Orthophosphate (R01466, EC 4.2.3.1). Catalysed by threonine synthase: thrC (HMPREF4655_20356).
- L-Homoserine <=> L-Aspartate 4-semialdehyde. L-Homoserine + NAD+ <=> L-Aspartate 4-semialdehyde + NADH + H+ (R01773, EC 1.1.1.3). Catalysed by homoserine dehydrogenase: HMPREF4655_20773.
- L-Homoserine <=> L-Aspartate 4-semialdehyde. L-Homoserine + NADP+ <=> L-Aspartate 4-semialdehyde + NADPH + H+ (R01775, EC 1.1.1.3). Catalysed by homoserine dehydrogenase: HMPREF4655_20773.
- N-Succinyl-LL-2,6-diaminoheptanedioate <=> LL-2,6-Diaminoheptanedioate. N-Succinyl-LL-2,6-diaminoheptanedioate + H2O <=> Succinate + LL-2,6-Diaminoheptanedioate (R02734, EC 3.5.1.18). Catalysed by succinyl-diaminopimelate desuccinylase: dapE (HMPREF4655_20453).
- LL-2,6-Diaminoheptanedioate <=> meso-2,6-Diaminoheptanedioate (R02735, EC 5.1.1.7). Catalysed by diaminopimelate epimerase: dapF (HMPREF4655_21035).
- meso-2,6-Diaminoheptanedioate <=> L-Lysine. meso-2,6-Diaminoheptanedioate <=> L-Lysine + CO2 (R00451, EC 4.1.1.20). Catalysed by diaminopimelate decarboxylase: lysA (HMPREF4655_20533).
- L-Fuculose 1-phosphate <=> (S)-Lactaldehyde + Glycerone phosphate. L-Fuculose 1-phosphate <=> Glycerone phosphate + (S)-Lactaldehyde (R02262, EC 4.1.2.17). Catalysed by L-fuculose-phosphate aldolase: HMPREF4655_20343.
- D-Allose 6-phosphate <=> D-Allulose 6-phosphate (R09030, EC 5.3.1.6). Catalysed by ribose 5-phosphate isomerase B: rpiB.
- 2,3,4,5-Tetrahydrodipicolinate <=> (2S,4S)-4-Hydroxy-2,3,4,5-tetrahydrodipicolinate. 2,3,4,5-Tetrahydrodipicolinate + NAD+ + H2O <=> (2S,4S)-4-Hydroxy-2,3,4,5-tetrahydrodipicolinate + NADH + H+ (R04198, EC 1.17.1.8). Catalysed by 4-hydroxy-tetrahydrodipicolinate reductase: dapB (HMPREF4655_21095).
- 2,3,4,5-Tetrahydrodipicolinate <=> (2S,4S)-4-Hydroxy-2,3,4,5-tetrahydrodipicolinate. 2,3,4,5-Tetrahydrodipicolinate + NADP+ + H2O <=> (2S,4S)-4-Hydroxy-2,3,4,5-tetrahydrodipicolinate + NADPH + H+ (R04199, EC 1.17.1.8). Catalysed by 4-hydroxy-tetrahydrodipicolinate reductase: dapB.
- 2,3,4,5-Tetrahydrodipicolinate <=> N-Succinyl-2-L-amino-6-oxoheptanedioate. Succinyl-CoA + 2,3,4,5-Tetrahydrodipicolinate + H2O <=> CoA + N-Succinyl-2-L-amino-6-oxoheptanedioate (R04365, EC 2.3.1.117). Catalysed by 2,3,4,5-tetrahydropyridine-2,6-dicarboxylate N-succinyltransferase: HMPREF4655_20973.
- 2-Phenylacetamide <=> Phenylacetic acid. 2-Phenylacetamide + H2O <=> Phenylacetic acid + Ammonia (R02540, EC 3.5.1.4). Catalysed by amidase: amiE.
- Benzamide <=> Benzoate. Benzamide + H2O <=> Benzoate + Ammonia (R05590, EC 3.5.1.4). Catalysed by amidase: amiE.
- 2,4-Diamino-6-nitrotoluene <=> 2,4-Diamino-6-hydroxylaminotoluene (R08034, EC 1.2.7.1). Catalysed by pyruvate ferredoxin oxidoreductase alpha subunit: porA; pyruvate ferredoxin oxidoreductase beta subunit: HMPREF4655_21300; pyruvate ferredoxin oxidoreductase delta subunit: porD; pyruvate ferredoxin oxidoreductase gamma subunit: HMPREF4655_21297.

Modules complete in this genome:
- Pentose phosphate pathway, non-oxidative phase, fructose-6P => ribose-5P (M00007)
- Entner-Doudoroff pathway, glucose-6P => glyceraldehyde-3P + pyruvate (M00008)
- Phosphate acetyltransferase-acetate kinase pathway, acetyl-CoA => acetate (M00579)

Related pathways:
- Glycolysis / Gluconeogenesis; Citrate cycle (TCA cycle); Pentose phosphate pathway; Fructose and mannose metabolism; Purine metabolism; Glycine, serine and threonine metabolism; Lysine biosynthesis; Lysine degradation; Phenylalanine metabolism; Benzoate degradation; Pyruvate metabolism; Aminobenzoate degradation; Glyoxylate and dicarboxylate metabolism; Styrene degradation; Methane metabolism; Carbon fixation by Calvin cycle; Other carbon fixation pathways; Vitamin B6 metabolism; Nicotinate and nicotinamide metabolism; Nitrogen metabolism; Sulfur metabolism
